Cysteine and methionine metabolism - Bacillus sp. OxB-1
KEGG pathway baco00270
Organism: Bacillus sp. OxB-1 (Prokaryotes > Bacteria > Bacilli > Bacillus)
The steps and any description are KEGG's general ones. This genome's genes are matched to them by orthology.
Class: Metabolism > Amino acid metabolism

Cysteine and methionine are sulfur-containing amino acids. Cysteine is synthesized from serine through different pathways in different organism groups. In bacteria and plants, cysteine is converted from serine (via acetylserine) by transfer of hydrogen sulfide. In animals, methionine-derived homocysteine is used as sulfur source and its condensation product with serine (cystathionine) is converted to cysteine. Cysteine is metabolized to pyruvate in multiple routes. Methionine is an essential amino acid, which animals cannot synthesize. In bacteria and plants, methionine is synthesized from aspartate. S-Adenosylmethionine (SAM), synthesized from methionine and ATP, is a methyl group donor in many important transfer reactions including DNA methylation for regulation of gene expression. SAM may also be used to regenerate methionine in the methionine salvage pathway.

Methionine biosynthesis, aspartate => homoserine => methionine (module M00017, complete in this genome):
Step 1: L-Aspartate => 4-Phospho-L-aspartate. ATP + L-Aspartate <=> ADP + 4-Phospho-L-aspartate (R00480, EC 2.7.2.4). Catalysed by aspartate kinase: OXB_0989, OXB_1930.
Step 2: 4-Phospho-L-aspartate => L-Aspartate 4-semialdehyde. L-Aspartate 4-semialdehyde + Orthophosphate + NADP+ <=> 4-Phospho-L-aspartate + NADPH + H+ (R02291, EC 1.2.1.11). Catalysed by aspartate-semialdehyde dehydrogenase: OXB_2101.
Step 3: L-Aspartate 4-semialdehyde <=> L-Homoserine. L-Homoserine + NAD+ <=> L-Aspartate 4-semialdehyde + NADH + H+ (R01773, EC 1.1.1.3). Catalysed by homoserine dehydrogenase: OXB_0990. Alternatively: L-Homoserine + NADP+ <=> L-Aspartate 4-semialdehyde + NADPH + H+ (R01775, EC 1.1.1.3). Catalysed by homoserine dehydrogenase: OXB_0990.
Step 4: L-Homoserine <=> O-Succinyl-L-homoserine. Succinyl-CoA + L-Homoserine <=> CoA + O-Succinyl-L-homoserine (R01777, EC 2.3.1.46). Catalysed by homoserine O-succinyltransferase/O-acetyltransferase: OXB_3469.
Step 5: O-Succinyl-L-homoserine => L-Cystathionine. O-Succinyl-L-homoserine + L-Cysteine <=> L-Cystathionine + Succinate (R03260, EC 2.5.1.48). Catalysed by cystathionine gamma-synthase: OXB_0366.
Step 6: From the product of step 3: L-Homoserine => O-Phospho-L-homoserine. ATP + L-Homoserine <=> ADP + O-Phospho-L-homoserine (R01771, EC 2.7.1.39). Catalysed by homoserine kinase: OXB_0992.
Step 7: O-Phospho-L-homoserine => L-Cystathionine. Reaction R13363. No gene is listed for this step.
Step 8: L-Cystathionine => L-Homocysteine. L-Cystathionine + H2O <=> L-Homocysteine + Ammonia + Pyruvate (R01286, EC 4.4.1.13). Catalysed by cysteine-S-conjugate beta-lyase: OXB_0367; cysteine-S-conjugate beta-lyase: OXB_0029.
Step 9: L-Homocysteine => L-Methionine. 5-Methyltetrahydrofolate + L-Homocysteine <=> Tetrahydrofolate + L-Methionine (R00946, EC 2.1.1.13). Catalysed by 5-methyltetrahydrofolate--homocysteine methyltransferase: OXB_0746; methionine synthase / methylenetetrahydrofolate reductase (NADH): OXB_0745.

Cysteine biosynthesis, serine => cysteine (module M00021, complete in this genome):
Step 1: L-Serine <=> O-Acetyl-L-serine. L-Serine + Acetyl-CoA <=> O-Acetyl-L-serine + CoA (R00586, EC 2.3.1.30). Catalysed by serine O-acetyltransferase: OXB_0730.
Step 2: O-Acetyl-L-serine + Hydrogen sulfide => L-Cysteine. O-Acetyl-L-serine + Hydrogen sulfide <=> L-Cysteine + Acetate (R00897, EC 2.5.1.47). Catalysed by cysteine synthase: OXB_0543, OXB_1046.

Cysteine biosynthesis, methionine => cysteine (module M00609, partly present):
Step 1: L-Methionine => S-Adenosyl-L-methionine. Orthophosphate + Diphosphate + S-Adenosyl-L-methionine <=> ATP + L-Methionine + H2O (R00177, EC 2.5.1.6). Catalysed by S-adenosylmethionine synthetase: OXB_0001.
Step 2: S-Adenosyl-L-methionine => S-Adenosyl-L-homocysteine. Reaction R10404. No gene is listed for this step.
Step 3: S-Adenosyl-L-homocysteine => S-Ribosyl-L-homocysteine. S-Adenosyl-L-homocysteine + H2O <=> S-Ribosyl-L-homocysteine + Adenine (R00194, EC 3.2.2.9). Catalysed by adenosylhomocysteine nucleosidase: OXB_3049.
Step 4: S-Ribosyl-L-homocysteine => L-Homocysteine. S-Ribosyl-L-homocysteine <=> (S)-4,5-Dihydroxypentane-2,3-dione + L-Homocysteine (R01291, EC 4.4.1.21). Catalysed by S-ribosylhomocysteine lyase: OXB_2262.
Step 5: L-Homocysteine => L-Cystathionine. Reaction R10305. No gene is listed for this step.
Step 6: L-Cystathionine <=> L-Cysteine. Reaction R01001. No gene is listed for this step.

Further reactions:
  S-Adenosyl-L-methionine => S-Adenosylmethioninamine. S-Adenosyl-L-methionine + H+ <=> S-Adenosylmethioninamine + CO2 (R00178, EC 4.1.1.50). Catalysed by S-adenosylmethionine decarboxylase: OXB_3520.
  S-Adenosylmethioninamine => 5'-Methylthioadenosine. S-Adenosylmethioninamine + Putrescine <=> 5'-Methylthioadenosine + Spermidine (R01920, EC 2.5.1.16). Catalysed by spermidine synthase: OXB_3522.
  5'-Methylthioadenosine => 5-Methylthio-D-ribose. 5'-Methylthioadenosine + H2O <=> Adenine + 5-Methylthio-D-ribose (R01401, EC 3.2.2.9). Catalysed by adenosylhomocysteine nucleosidase: OXB_3049.
  5'-Methylthioadenosine => S-Methyl-5-thio-D-ribose 1-phosphate. 5'-Methylthioadenosine + Orthophosphate <=> Adenine + S-Methyl-5-thio-D-ribose 1-phosphate (R01402, EC 2.4.2.28). Catalysed by purine-nucleoside/S-methyl-5'-thioadenosine phosphorylase / adenosine deaminase: OXB_0885.
  4-Methylthio-2-oxobutanoic acid <=> L-Methionine. L-Glutamine + 4-Methylthio-2-oxobutanoic acid <=> 2-Oxoglutaramate + L-Methionine (R12507, EC 2.6.1.117). Catalysed by L-glutamine---4-(methylsulfanyl)-2-oxobutanoate aminotransferase: OXB_3392.
  L-Methionine => Methanethiol. L-Methionine + H2O <=> Methanethiol + Ammonia + 2-Oxobutanoate (R00654, EC 4.4.1.11). Catalysed by methionine-gamma-lyase: OXB_1322, OXB_3298.
  Methanethiol => L-Methionine. O-Acetyl-L-homoserine + Methanethiol <=> L-Methionine + Acetate (R00651, EC 2.5.1.49). Catalysed by O-acetylhomoserine (thiol)-lyase: OXB_1183.
  L-Homoserine => O-Acetyl-L-homoserine. Acetyl-CoA + L-Homoserine <=> CoA + O-Acetyl-L-homoserine (R01776, EC 2.3.1.31). Catalysed by homoserine O-succinyltransferase/O-acetyltransferase: OXB_3469.
  O-Acetyl-L-homoserine => L-Homocysteine. O-Acetyl-L-homoserine + Hydrogen sulfide <=> L-Homocysteine + Acetate (R01287, EC 2.5.1.49). Catalysed by O-acetylhomoserine (thiol)-lyase: OXB_1183.
  O-Acetyl-L-homoserine => L-Homocysteine. O-Acetyl-L-homoserine + Thiosulfate + Thioredoxin + H+ <=> L-Homocysteine + Sulfite + Thioredoxin disulfide + Acetate (R02026). Catalysed by cystathionine gamma-synthase: OXB_0366; O-acetylhomoserine (thiol)-lyase: OXB_1183.
  O-Acetyl-L-homoserine => L-Cystathionine. O-Acetyl-L-homoserine + L-Cysteine <=> L-Cystathionine + Acetate (R03217, EC 2.5.1.48). Catalysed by cystathionine gamma-synthase: OXB_0366.
  O-Succinyl-L-homoserine => 2-Oxobutanoate. O-Succinyl-L-homoserine + H2O <=> 2-Oxobutanoate + Succinate + Ammonia (R00999, EC 2.5.1.48). Catalysed by cystathionine gamma-synthase: OXB_0366.
  2-Oxobutanoate <=> (S)-2-Aminobutanoate. (S)-2-Aminobutanoate + 2-Oxoglutarate <=> 2-Oxobutanoate + L-Glutamate (R10991, EC 2.6.1.42). Catalysed by branched-chain amino acid aminotransferase: OXB_2266.
  O-Succinyl-L-homoserine => L-Homocysteine. O-Succinyl-L-homoserine + Hydrogen sulfide <=> L-Homocysteine + Succinate (R01288, EC 2.5.1.48). Catalysed by cystathionine gamma-synthase: OXB_0366.
  L-Cysteine <=> Pyruvate. L-Cysteine + H2O <=> Hydrogen sulfide + Pyruvate + Ammonia (R00782, EC 4.4.1.13). Catalysed by cysteine-S-conjugate beta-lyase: OXB_0367; cysteine-S-conjugate beta-lyase: OXB_0029.
  3-Sulfino-L-alanine => 3-Sulfinylpyruvate. 3-Sulfino-L-alanine + 2-Oxoglutarate <=> 3-Sulfinylpyruvate + L-Glutamate (R02619, EC 2.6.1.1). Catalysed by aspartate aminotransferase: OXB_2369.
  Mercaptopyruvate => Pyruvate. Mercaptopyruvate + Thioredoxin <=> Hydrogen sulfide + Pyruvate + Thioredoxin disulfide (R03105, EC 2.8.1.2). Catalysed by thiosulfate/3-mercaptopyruvate sulfurtransferase: OXB_2488.
  L-Cysteine <=> Mercaptopyruvate. L-Cysteine + 2-Oxoglutarate <=> Mercaptopyruvate + Glutamate (R00896, EC 2.6.1.1). Catalysed by aspartate aminotransferase: OXB_2369.
  L-Cysteate <=> 3-Sulfopyruvate. L-Cysteate + 2-Oxoglutarate <=> 3-Sulfopyruvate + L-Glutamate (R02433, EC 2.6.1.1). Catalysed by aspartate aminotransferase: OXB_2369.
  L-Cystine => Thiocysteine. L-Cystine + H2O <=> Pyruvate + Ammonia + Thiocysteine (R02408, EC 4.4.1.13). Catalysed by cysteine-S-conjugate beta-lyase: OXB_0367; cysteine-S-conjugate beta-lyase: OXB_0029.
  L-Serine => Dehydroalanine. L-Serine <=> Dehydroalanine + H2O (R00590, EC 4.3.1.17). Catalysed by L-serine dehydratase: OXB_2006, OXB_2007.
  O-Phospho-L-serine <=> 3-Phosphonooxypyruvate. O-Phospho-L-serine + 2-Oxoglutarate <=> 3-Phosphonooxypyruvate + L-Glutamate (R04173, EC 2.6.1.52). Catalysed by phosphoserine aminotransferase: OXB_0370.
  3-Phosphonooxypyruvate <=> 3-Phospho-D-glycerate. 3-Phospho-D-glycerate + NAD+ <=> 3-Phosphonooxypyruvate + NADH + H+ (R01513, EC 1.1.1.95). Catalysed by D-3-phosphoglycerate dehydrogenase / 2-oxoglutarate reductase: OXB_3478.
  O-Phospho-L-serine => L-Cysteine. O-Phospho-L-serine + Hydrogen sulfide <=> L-Cysteine + Orthophosphate (R07274, EC 2.5.1.47). Catalysed by cysteine synthase: OXB_0543, OXB_1046.
  L-Methionine S-oxide => L-Methionine. L-Methionine + Thioredoxin disulfide + H2O <=> L-Methionine S-oxide + Thioredoxin (R02025, EC 1.8.4.14). Catalysed by L-methionine (R)-S-oxide reductase: OXB_3297.
  (2R)-3-Sulfolactate <=> 3-Sulfopyruvate. (2R)-3-Sulfolactate + NAD+ <=> 3-Sulfopyruvate + NADH + H+ (R07136, EC 1.1.1.37). Catalysed by malate dehydrogenase: OXB_0396, OXB_1308, OXB_3266.

Modules complete in this genome:
  Cysteine biosynthesis, serine => cysteine (M00021)
  Methionine biosynthesis, aspartate => homoserine => methionine (M00017)
